GCF_000203855.3_ASM20385v3_genomic (zimmmermann-kogadeeva-group/GEMsembler): dZTP biosynthesis
Organism: an organism or community that the file does not name
16 reactions and 2 genes.

- ATP + 2'-Deoxy-5-hydroxymethylcytidine-5'-diphosphate <=> ADP + 2'-Deoxy-5-hydroxymethylcytidine-5'-triphosphate in the cytosol. ATP:2'-deoxy-5-hydroxymethylcytidine-5'-diphosphate phosphotransferase (EC 2.7.4.6), no gene assigned.
- ATP + UDP <=> ADP + UTP in the cytosol. ATP:UDP phosphotransferase (EC 2.7.4.6), no gene assigned.
- ATP + GDP <=> ADP + GTP in the cytosol. ATP:GDP phosphotransferase (EC 2.7.4.6), no gene assigned.
- ATP + NDP <=> ADP + NTP in the cytosol. ATP:nucleoside-diphosphate phosphotransferase (EC 2.7.4.6), no gene assigned.
- H+ + ATP + GMP <=> ADP + GDP in the cytosol. ATP:GMP phosphotransferase (EC 2.7.4.8), encoded by NC_004567.2_1465582_1466178.
- ATP + CDP <=> ADP + CTP in the cytosol. ATP:CDP phosphotransferase (EC 2.7.4.6), no gene assigned.
- ATP + IDP <=> ADP + ITP in the cytosol. ATP:IDP phosphotransferase (EC 2.7.4.6), no gene assigned.
- Adenylosuccinate <=> AMP + Fumarate in the cytosol. N6-(1,2-dicarboxyethyl)AMP AMP-lyase (fumarate-forming) (EC 4.3.2.2), encoded by NC_004567.2_2910074_2908782.
- SAICAR <=> H+ + Fumarate + AICAR in the cytosol. 1-(5'-Phosphoribosyl)-5-amino-4-(N-succinocarboxamide)-imidazole AMP-lyase (EC 4.3.2.2), encoded by NC_004567.2_2910074_2908782.
- ATP + dADP <=> ADP + dATP in the cytosol. ATP:dADP phosphotransferase (EC 2.7.4.6), no gene assigned.
- H+ + ATP + dGMP <=> ADP + dGDP in the cytosol. ATP:(d)GMP phosphotransferase (EC 2.7.4.8), encoded by NC_004567.2_1465582_1466178.
- ATP + dGDP <=> ADP + dGTP in the cytosol. ATP:dGDP phosphotransferase (EC 2.7.4.6), no gene assigned.
- ATP + dTDP <=> ADP + TTP in the cytosol. ATP:dTDP phosphotransferase (EC 2.7.4.6), no gene assigned.
- ATP + dCDP <=> ADP + dCTP in the cytosol. ATP:dCDP phosphotransferase (EC 2.7.4.6), no gene assigned.
- ATP + dUDP <=> ADP + dUTP in the cytosol. ATP:dUDP phosphotransferase (EC 2.7.4.6), no gene assigned.
- ATP + dIDP <=> ADP + dITP in the cytosol. ATP:dIDP phosphotransferase (EC 2.7.4.6), no gene assigned.